# O-Antigen nucleotide sugar biosynthesis - Cedecea neteri ND14a
KEGG pathway cen00541
Organism: Cedecea neteri ND14a (Prokaryotes > Bacteria > Enterobacteria > Cedecea)
The steps and any description are KEGG's general ones. This genome's genes are matched to them by orthology.
Class: Metabolism > Glycan biosynthesis and metabolism

Und-P-alpha-L-Ara4N biosynthesis, UDP-Glc => UDP-L-Ara4FN => Und-P-alpha-L-Ara4N (module M00761, complete in this genome)
1) UDP-glucose => UDP-glucuronate. UDP-glucose + H2O + 2 NAD+ <=> UDP-glucuronate + 2 NADH + 2 H+ (R00286, EC 1.1.1.22). Catalysed by UDPglucose 6-dehydrogenase: LH86_17225.
2) UDP-glucuronate => UDP-L-Ara4O. UDP-glucuronate + NAD+ <=> UDP-L-Ara4O + CO2 + NADH + H+ (R07658, EC 1.1.1.305). Catalysed by UDP-4-amino-4-deoxy-L-arabinose formyltransferase / UDP-glucuronic acid dehydrogenase (UDP-4-keto-hexauronic acid decarboxylating): LH86_14575.
3) UDP-L-Ara4O => UDP-L-Ara4N. UDP-L-Ara4O + L-Glutamate <=> UDP-L-Ara4N + 2-Oxoglutarate (R07659, EC 2.6.1.87). Catalysed by UDP-4-amino-4-deoxy-L-arabinose-oxoglutarate aminotransferase: LH86_14565.
4) UDP-L-Ara4N => UDP-L-Ara4FN. 10-Formyltetrahydrofolate + UDP-L-Ara4N <=> Tetrahydrofolate + UDP-L-Ara4FN (R07660, EC 2.1.2.13). Catalysed by UDP-4-amino-4-deoxy-L-arabinose formyltransferase / UDP-glucuronic acid dehydrogenase (UDP-4-keto-hexauronic acid decarboxylating): LH86_14575.
5) UDP-L-Ara4FN => Undecaprenyl phosphate alpha-L-Ara4FN. UDP-L-Ara4FN + di-trans,poly-cis-Undecaprenyl phosphate <=> Undecaprenyl phosphate alpha-L-Ara4FN + UDP (R07661, EC 2.4.2.53). Catalysed by undecaprenyl-phosphate 4-deoxy-4-formamido-L-arabinose transferase: LH86_14570.
6) Undecaprenyl phosphate alpha-L-Ara4FN => Undecaprenyl phosphate alpha-L-Ara4N. Undecaprenyl phosphate alpha-L-Ara4FN + H2O <=> Undecaprenyl phosphate alpha-L-Ara4N + Formate (R07662, EC 3.5.1.-). Catalysed by undecaprenyl phosphate-alpha-L-ara4FN deformylase: LH86_14580.

ADP-LDmanHep biosynthesis, sedoheptulose-7P => ADP-LDmanHep (module M00064, complete in this genome)
1) Sedoheptulose 7-phosphate <=> D-glycero-beta-D-manno-Heptose 7-phosphate (R05645, EC 5.3.1.28). Catalysed by D-sedoheptulose 7-phosphate isomerase: gmhA (LH86_09640).
2) D-glycero-beta-D-manno-Heptose 7-phosphate => D-glycero-beta-D-manno-Heptose 1,7-bisphosphate. ATP + D-glycero-beta-D-manno-Heptose 7-phosphate <=> ADP + D-glycero-beta-D-manno-Heptose 1,7-bisphosphate (R05646, EC 2.7.1.167). Catalysed by D-beta-D-heptose 7-phosphate kinase / D-beta-D-heptose 1-phosphate adenosyltransferase: LH86_08405.
3) D-glycero-beta-D-manno-Heptose 1,7-bisphosphate => D-glycero-beta-D-manno-Heptose 1-phosphate. D-glycero-beta-D-manno-Heptose 1,7-bisphosphate + H2O <=> D-glycero-beta-D-manno-Heptose 1-phosphate + Orthophosphate (R05647, EC 3.1.3.82). Catalysed by D-glycero-D-manno-heptose 1,7-bisphosphate phosphatase: LH86_09485.
4) D-glycero-beta-D-manno-Heptose 1-phosphate => ADP-D-glycero-beta-D-manno-heptose. ATP + D-glycero-beta-D-manno-Heptose 1-phosphate <=> Diphosphate + ADP-D-glycero-beta-D-manno-heptose (R05644, EC 2.7.7.70). Catalysed by D-beta-D-heptose 7-phosphate kinase / D-beta-D-heptose 1-phosphate adenosyltransferase: LH86_08405.
5) ADP-D-glycero-beta-D-manno-heptose <=> ADP-L-glycero-beta-D-manno-heptose (R05176, EC 5.1.3.20). Catalysed by ADP-L-glycero-D-manno-heptose 6-epimerase: rfaD (LH86_05555).

CMP-KDO biosynthesis, ribulose-5P => CMP-KDO (module M00063, complete in this genome)
1) D-Ribulose 5-phosphate <=> D-Arabinose 5-phosphate. D-Arabinose 5-phosphate <=> D-Ribulose 5-phosphate (R01530, EC 5.3.1.13). Catalysed by arabinose-5-phosphate isomerase: LH86_02895.
2) D-Arabinose 5-phosphate => 3-Deoxy-D-manno-octulosonate 8-phosphate. 3-Deoxy-D-manno-octulosonate 8-phosphate + Orthophosphate <=> Phosphoenolpyruvate + D-Arabinose 5-phosphate + H2O (R03254, EC 2.5.1.55). Catalysed by 2-dehydro-3-deoxyphosphooctonate aldolase (KDO 8-P synthase): LH86_17380.
3) 3-Deoxy-D-manno-octulosonate 8-phosphate => 3-Deoxy-D-manno-octulosonate. 3-Deoxy-D-manno-octulosonate 8-phosphate + H2O <=> 3-Deoxy-D-manno-octulosonate + Orthophosphate (R03350, EC 3.1.3.45). Catalysed by 3-deoxy-D-manno-octulosonate 8-phosphate phosphatase (KDO 8-P phosphatase): LH86_02900.
4) 3-Deoxy-D-manno-octulosonate => CMP-3-deoxy-D-manno-octulosonate. CTP + 3-Deoxy-D-manno-octulosonate <=> Diphosphate + CMP-3-deoxy-D-manno-octulosonate (R03351, EC 2.7.7.38). Catalysed by 3-deoxy-manno-octulosonate cytidylyltransferase (CMP-KDO synthetase): LH86_12200.

dTDP-L-Rha biosynthesis, Glc-1P => dTDP-L-Rha (module M00793, complete in this genome)
1) D-Glucose 1-phosphate => dTDP-glucose. dTTP + D-Glucose 1-phosphate <=> Diphosphate + dTDP-glucose (R02328, EC 2.7.7.24). Catalysed by glucose-1-phosphate thymidylyltransferase: LH86_19240.
2) dTDP-glucose => dTDP-4-oxo-6-deoxy-D-glucose. dTDP-glucose <=> dTDP-4-oxo-6-deoxy-D-glucose + H2O (R06513, EC 4.2.1.46). Catalysed by dTDP-glucose 4,6-dehydratase: LH86_19250.
3) dTDP-4-oxo-6-deoxy-D-glucose <=> dTDP-4-dehydro-beta-L-rhamnose (R06514, EC 5.1.3.13). Catalysed by dTDP-4-dehydrorhamnose 3,5-epimerase: LH86_19235.
4) dTDP-4-dehydro-beta-L-rhamnose => dTDP-L-rhamnose. dTDP-L-rhamnose + NADP+ <=> dTDP-4-dehydro-beta-L-rhamnose + NADPH + H+ (R02777, EC 1.1.1.133). Catalysed by dTDP-4-dehydrorhamnose reductase: LH86_19245.

dTDP-D-Fuc4NAc biosynthesis, Glc-1P => dTDP-D-Fuc4NAc (module M01025, complete in this genome)
1) D-Glucose 1-phosphate => dTDP-glucose. Reaction R02328 (LH86_19240), as in step 1 of module M00793.
2) dTDP-glucose => dTDP-4-oxo-6-deoxy-D-glucose. Reaction R06513 (LH86_19250), as in step 2 of module M00793.
3) dTDP-4-oxo-6-deoxy-D-glucose => dTDP-4-amino-4,6-dideoxy-D-galactose. dTDP-4-amino-4,6-dideoxy-D-galactose + 2-Oxoglutarate <=> dTDP-4-oxo-6-deoxy-D-glucose + L-Glutamate (R04438, EC 2.6.1.59). Catalysed by dTDP-4-amino-4,6-dideoxygalactose transaminase: LH86_05970.
4) dTDP-4-amino-4,6-dideoxy-D-galactose => dTDP-4-acetamido-4,6-dideoxy-alpha-D-galactose. Acetyl-CoA + dTDP-4-amino-4,6-dideoxy-D-galactose <=> CoA + dTDP-4-acetamido-4,6-dideoxy-alpha-D-galactose (R10142, EC 2.3.1.210). Catalysed by dTDP-4-amino-4,6-dideoxy-D-galactose acyltransferase: LH86_05965.

GDP-L-Fuc biosynthesis, GDP-Man => GDP-L-Fuc (module M01016, complete in this genome)
1) GDP-mannose => GDP-4-dehydro-6-deoxy-D-mannose. GDP-mannose <=> GDP-4-dehydro-6-deoxy-D-mannose + H2O (R00888, EC 4.2.1.47). Catalysed by GDPmannose 4,6-dehydratase: LH86_19310.
2) GDP-4-dehydro-6-deoxy-D-mannose => GDP-L-fucose. GDP-L-fucose + NADP+ <=> GDP-4-dehydro-6-deoxy-D-mannose + NADPH + H+ (R05692, EC 1.1.1.271). Catalysed by GDP-L-fucose synthase: LH86_19305.

UDP-ManNAcA biosynthesis, UDP-GlcNAc => UDP-ManNAcA (module M01014, complete in this genome)
1) UDP-N-acetyl-alpha-D-glucosamine <=> UDP-N-acetyl-D-mannosamine (R00420, EC 5.1.3.14). Catalysed by UDP-N-acetylglucosamine 2-epimerase (non-hydrolysing): LH86_05955.
2) UDP-N-acetyl-D-mannosamine => UDP-N-acetyl-D-mannosaminouronate. UDP-N-acetyl-D-mannosamine + 2 NAD+ + H2O <=> UDP-N-acetyl-D-mannosaminouronate + 2 NADH + 2 H+ (R03317, EC 1.1.1.336). Catalysed by UDP-N-acetyl-D-mannosaminuronic acid dehydrogenase: wecC (LH86_05960).

GDP-DDmanHep biosynthesis, sedoheptulose-7P => GDP-DDmanHep (module M01028, partly present)
1) Sedoheptulose 7-phosphate <=> D-glycero-alpha-D-manno-Heptose 7-phosphate (R09769, EC 5.3.1.28). Catalysed by D-sedoheptulose 7-phosphate isomerase: gmhA.
2) D-glycero-alpha-D-manno-Heptose 7-phosphate => D-glycero-alpha-D-manno-Heptose 1,7-bisphosphate. Reaction R09770. No gene is listed for this step.
3) D-glycero-alpha-D-manno-Heptose 1,7-bisphosphate => D-glycero-alpha-D-manno-Heptose 1-phosphate. D-glycero-alpha-D-manno-Heptose 1,7-bisphosphate + H2O <=> D-glycero-alpha-D-manno-Heptose 1-phosphate + Orthophosphate (R09771, EC 3.1.3.83). Catalysed by D-glycero-D-manno-heptose 1,7-bisphosphate phosphatase: LH86_09485.
4) D-glycero-alpha-D-manno-Heptose 1-phosphate => GDP-D-glycero-alpha-D-manno-heptose. Reaction R09772. No gene is listed for this step.

Further reactions
UDP-N-acetyl-alpha-D-glucosamine => UDP-2-acetamido-2,6-dideoxy-beta-L-arabino-hexos-4-ulose. UDP-N-acetyl-alpha-D-glucosamine <=> UDP-2-acetamido-2,6-dideoxy-beta-L-arabino-hexos-4-ulose + H2O (R09697, EC 4.2.1.115). Catalysed by UDP-N-acetylglucosamine 4,6-dehydratase: LH86_19210.
D-Mannose 1-phosphate <=> GDP-mannose. GTP + D-Mannose 1-phosphate <=> Diphosphate + GDP-mannose (R00885, EC 2.7.7.13). Catalysed by mannose-1-phosphate guanylyltransferase: cpsB (LH86_19290).
D-Glucose 1-phosphate <=> UDP-glucose. UTP + D-Glucose 1-phosphate <=> Diphosphate + UDP-glucose (R00289, EC 2.7.7.9). Catalysed by UTP--glucose-1-phosphate uridylyltransferase: LH86_17230, LH86_19255.
N-Acetyl-alpha-D-glucosamine 1-phosphate => UDP-N-acetyl-alpha-D-glucosamine. UTP + N-Acetyl-alpha-D-glucosamine 1-phosphate <=> Diphosphate + UDP-N-acetyl-alpha-D-glucosamine (R00416, EC 2.7.7.23). Catalysed by bifunctional UDP-N-acetylglucosamine pyrophosphorylase / glucosamine-1-phosphate N-acetyltransferase: glmU (LH86_05150).

Compounds on the reference map, across all species
UDP-glucose; UDP-N-acetyl-alpha-D-glucosamine; GDP-mannose; D-Glucose 1-phosphate; CMP-N-acetylneuraminate; UDP-glucuronate; D-Ribulose 5-phosphate; UDP-N-acetyl-D-galactosamine; N-Acetylneuraminate; D-Mannose 6-phosphate; GDP-L-fucose; CDP-glucose; D-Mannose 1-phosphate; N-Acetyl-D-mannosamine; dTDP-4-dehydro-beta-L-rhamnose; dTDP-glucose; Ferricytochrome b5; Ferrocytochrome b5; D-Arabinose 5-phosphate; UDP-N-acetyl-D-mannosamine; 3-Deoxy-D-manno-octulosonate; CDP-4-dehydro-6-deoxy-D-glucose; GDP-4-dehydro-6-deoxy-D-mannose; CDP-abequose; UDP-L-rhamnose; UDP-L-iduronate; GDP-6-deoxy-D-talose; GDP-6-deoxy-D-mannose; dTDP-6-deoxy-beta-L-talose; dTDP-L-rhamnose; N-Glycoloyl-neuraminate; CDP-3,6-dideoxy-D-glucose; CDP-3,6-dideoxy-D-mannose; CMP-N-glycoloylneuraminate; UDP-4-dehydro-6-deoxy-D-glucose; CMP-3-deoxy-D-manno-octulosonate; N-Acetyl-D-mannosamine 6-phosphate; dTDP-4-amino-4,6-dideoxy-D-glucose; CDP-4-dehydro-3,6-dideoxy-D-glucose; dTDP-4-amino-4,6-dideoxy-D-galactose; 3-Deoxy-D-manno-octulosonate 8-phosphate; N-Acetyl-alpha-D-glucosamine 1-phosphate; UDP-N-acetyl-2-amino-2-deoxy-D-glucuronate; UDP-2-acetamido-4-dehydro-2,6-dideoxyglucose; UDP-2-acetamido-4-amino-2,4,6-trideoxy-alpha-D-glucose; Sedoheptulose 7-phosphate; dTDP-4-acetamido-4,6-dideoxy-D-glucose; UDP-N-acetyl-D-mannosaminouronate; N-Acetylneuraminate 9-phosphate; ADP-D-glycero-beta-D-manno-heptose; ADP-L-glycero-beta-D-manno-heptose; dTDP-D-fucose; D-glycero-beta-D-manno-Heptose 7-phosphate; D-glycero-beta-D-manno-Heptose 1-phosphate; D-glycero-beta-D-manno-Heptose 1,7-bisphosphate; dTDP-4-oxo-6-deoxy-D-glucose; dTDP-3-oxo-6-deoxy-D-glucose; dTDP-3-amino-3,6-dideoxy-D-glucose; UDP-N-acetyl-D-galactosaminuronic acid; UDP-L-Ara4N; UDP-L-Ara4FN; UDP-L-Ara4O; Undecaprenyl phosphate alpha-L-Ara4FN; Undecaprenyl phosphate alpha-L-Ara4N; CDP-4-dehydro-3,6-dideoxy-D-glucose epimer; CDP-ascarylose; UDP-4-keto-rhamnose; UDP-2,3-diacetamido-2,3-dideoxy-alpha-D-glucuronate; UDP-2,3-diacetamido-2,3-dideoxy-alpha-D-mannuronate; UDP-2-acetamido-2,6-dideoxy-beta-L-arabino-hexos-4-ulose; D-glycero-alpha-D-manno-Heptose 7-phosphate; D-glycero-alpha-D-manno-Heptose 1,7-bisphosphate; D-glycero-alpha-D-manno-Heptose 1-phosphate; GDP-D-glycero-alpha-D-manno-heptose; dTDP-3-amino-3,6-dideoxy-alpha-D-galactopyranose; dTDP-3-dehydro-6-deoxy-alpha-D-galactopyranose; UDP-4-amino-4,6-dideoxy-N-acetyl-beta-L-altrosamine; UDP-2,4-bis(acetamido)-2,4,6-trideoxy-beta-L-altropyranose; 2,4-Bis(acetamido)-2,4,6-trideoxy-beta-L-altropyranose; Pseudaminic acid; CMP-pseudaminic acid; dTDP-3-acetamido-3,6-dideoxy-alpha-D-galactopyranose; UDP-N,N'-diacetylbacillosamine; UDP-2-acetamido-3-amino-2,3-dideoxy-alpha-D-glucuronate; UDP-2-acetamido-2-deoxy-alpha-D-ribo-hex-3-uluronate; dTDP-4-acetamido-4,6-dideoxy-alpha-D-galactose; N,N'-Diacetyllegionaminate; CMP-N,N'-diacetyllegionaminate; 2,4-Diacetamido-2,4,6-trideoxy-D-mannopyranose; GDP-4-dehydro-3,6-dideoxy-alpha-D-mannose; GDP-beta-L-colitose; GDP-4-amino-4,6-dideoxy-alpha-D-mannose; GDP-4-acetamido-4,6-dideoxy-alpha-D-mannose; dTDP-alpha-D-fucofuranose; UDP-2-acetamido-2,6-dideoxy-beta-L-talose; UDP-2-acetamido-2,6-dideoxy-beta-L-lyxo-4-hexulose; UDP-N-acetyl-beta-L-fucosamine; 3-Deoxy-D-glycero-D-galacto-non-2-ulopyranosonate; 3-Deoxy-D-glycero-D-galacto-non-2-ulopyranosonate 9-phosphate; CMP-3-deoxy-D-glycero-D-galacto-non-2-ulopyranosonate; UDP-2-acetamido-2-deoxy-alpha-D-galacturonamide; UDP-2,3-dideoxy-2-acetamido-3-acetamidino-alpha-D-mannuronic acid; UDP-2-acetamido-4-(D-alanylamino)-2,4,6-trideoxy-alpha-D-glucopyranose; UDP-2-acetamido-4-(D-alanylamino)-2,4,6-trideoxy-alpha-D-mannopyranose; 2-Acetamido-4-(D-alanylamino)-2,4,6-trideoxy-D-mannopyranose; 5-N-Acetyl-7-N-(D-alanyl)-legionaminic acid; CMP-5-N-acetyl-7-N-(D-alanyl)-legionaminic acid; UDP-2,4-diacetamido-2,4,6-trideoxy-beta-L-idose; UDP-2,4-diacetamido-2,4,6-trideoxy-beta-L-gulose; 2,4-Diacetamido-2,4,6-trideoxy-beta-L-gulose; 5,7-Diacetamido-3,5,7,9-tetradeoxy-L-glycero-D-galacto-non-2-ulosonic acid; CMP-5,7-diacetamido-3,5,7,9-tetradeoxy-L-glycero-D-galacto-non-2-ulosonic acid; dTDP-3-acetamido-3,6-dideoxy-alpha-D-glucose; UDP-2-acetamido-2,6-dideoxy-alpha-D-galactose; UDP-2-acetamido-2,6-dideoxy-alpha-D-glucose; UDP-2,6-dideoxy-2-acetamidino-beta-L-galactose; UDP-4-amino-4,6-dideoxy-N-acetyl-beta-L-idosamine; GDP-N-formyl-alpha-D-perosamine; UDP-2-acetamido-4-amino-2,4,6-trideoxy-D-galactose; UDP-2-acetamido-2-deoxy-L-altruronic acid; UDP-N-acetyl-alpha-D-xylosamine; UDP-yelosamine

Modules complete in this genome
CMP-KDO biosynthesis, ribulose-5P => CMP-KDO (M00063)
ADP-LDmanHep biosynthesis, sedoheptulose-7P => ADP-LDmanHep (M00064)
Und-P-alpha-L-Ara4N biosynthesis, UDP-Glc => UDP-L-Ara4FN => Und-P-alpha-L-Ara4N (M00761)
dTDP-L-Rha biosynthesis, Glc-1P => dTDP-L-Rha (M00793)
GDP-L-Fuc biosynthesis, GDP-Man => GDP-L-Fuc (M01016)
GDP-D-Rha4N biosynthesis, Fru-6P => GDP-D-Rha4N (M01006)
UDP-ManNAcA biosynthesis, UDP-GlcNAc => UDP-ManNAcA (M01014)
dTDP-D-Fuc4NAc biosynthesis, Glc-1P => dTDP-D-Fuc4NAc (M01025)

Related pathways
Pentose phosphate pathway; Fructose and mannose metabolism; Amino sugar and nucleotide sugar metabolism; Lipopolysaccharide biosynthesis
